Caprolactam degradation in Granulibacter bethesdensis (strain ATCC BAA-1260 / CGDNIH1)
Subsystem of Path2Models BMID000000140304, a genome-scale metabolic model of Granulibacter bethesdensis (strain ATCC BAA-1260 / CGDNIH1). It holds 2 reactions and 2 genes.
The model assigns no subsystems; reactions are grouped by the KEGG pathway of their KEGG reaction, so a group may be only a fragment of its pathway. Arrows are two-way because the pipeline did not curate directions.

- H2O + 2,3-didehydroadipoyl-CoA <=> 3-hydroxyadipyl-CoA in the intracellular. (3S)-3-hydroxyacyl-CoA hydro-lyase (EC 4.2.1.17), encoded by GbCGDNIH1_1815. KEGG R06942.
- H(+) + NADH(2-) + 3-oxoadipyl-CoA(5-) <=> 3-hydroxyadipyl-CoA + NAD(+) in the intracellular. (S)-3-hydroxyacyl-CoA:NAD+ oxidoreductase (EC 1.1.1.157, 1.1.1.35), encoded by GbCGDNIH1_2092. KEGG R06941.